Biosynthesis of secondary metabolites - Turicibacter sanguinis (part 1 of 2)
KEGG pathway tsg01110
Organism: Turicibacter sanguinis (Prokaryotes > Bacteria > other Bacillota > Turicibacter)
The steps and any description are KEGG's general ones. This genome's genes are matched to them by orthology.
Class: Pathway map

Cysteine biosynthesis, serine => cysteine (module M00021, complete in this genome)
(1) L-Serine <=> O-Acetyl-L-serine. L-Serine + Acetyl-CoA <=> O-Acetyl-L-serine + CoA (R00586, EC 2.3.1.30). Catalysed by serine O-acetyltransferase: cysE (HLK68_01270).
(2) O-Acetyl-L-serine + Hydrogen sulfide <=> L-Cysteine. O-Acetyl-L-serine + Hydrogen sulfide <=> L-Cysteine + Acetate (R00897, EC 2.5.1.47). Catalysed by cysteine synthase: cysK (HLK68_09215).

Lysine biosynthesis, DAP aminotransferase pathway, aspartate => lysine (module M00527, partly present)
(1) L-Aspartate <=> 4-Phospho-L-aspartate. ATP + L-Aspartate <=> ADP + 4-Phospho-L-aspartate (R00480, EC 2.7.2.4). Catalysed by aspartate kinase: HLK68_07815, HLK68_13120.
(2) 4-Phospho-L-aspartate <=> L-Aspartate 4-semialdehyde. L-Aspartate 4-semialdehyde + Orthophosphate + NADP+ <=> 4-Phospho-L-aspartate + NADPH + H+ (R02291, EC 1.2.1.11). Catalysed by aspartate-semialdehyde dehydrogenase: HLK68_07820, HLK68_13125.
(3) L-Aspartate 4-semialdehyde <=> (2S,4S)-4-Hydroxy-2,3,4,5-tetrahydrodipicolinate. L-Aspartate 4-semialdehyde + Pyruvate <=> (2S,4S)-4-Hydroxy-2,3,4,5-tetrahydrodipicolinate + H2O (R10147, EC 4.3.3.7). Catalysed by 4-hydroxy-tetrahydrodipicolinate synthase: HLK68_07825, dapA (HLK68_13115).
(4) (2S,4S)-4-Hydroxy-2,3,4,5-tetrahydrodipicolinate <=> 2,3,4,5-Tetrahydrodipicolinate. 2,3,4,5-Tetrahydrodipicolinate + NAD+ + H2O <=> (2S,4S)-4-Hydroxy-2,3,4,5-tetrahydrodipicolinate + NADH + H+ (R04198, EC 1.17.1.8). Catalysed by 4-hydroxy-tetrahydrodipicolinate reductase: HLK68_07830, dapB (HLK68_09420). Alternatively: 2,3,4,5-Tetrahydrodipicolinate + NADP+ + H2O <=> (2S,4S)-4-Hydroxy-2,3,4,5-tetrahydrodipicolinate + NADPH + H+ (R04199, EC 1.17.1.8). Catalysed by 4-hydroxy-tetrahydrodipicolinate reductase: HLK68_07830, dapB.
(5) 2,3,4,5-Tetrahydrodipicolinate <=> LL-2,6-Diaminoheptanedioate. Reaction R07613. No gene is listed for this step.
(6) LL-2,6-Diaminoheptanedioate <=> meso-2,6-Diaminoheptanedioate (R02735, EC 5.1.1.7). Catalysed by diaminopimelate epimerase: dapF (HLK68_01315).
(7) meso-2,6-Diaminoheptanedioate <=> L-Lysine. meso-2,6-Diaminoheptanedioate <=> L-Lysine + CO2 (R00451, EC 4.1.1.20). Catalysed by diaminopimelate decarboxylase: lysA (HLK68_07810).

C5 isoprenoid biosynthesis, non-mevalonate pathway (module M00096, partly present)
(1) D-Glyceraldehyde 3-phosphate + Pyruvate <=> 1-Deoxy-D-xylulose 5-phosphate. Pyruvate + D-Glyceraldehyde 3-phosphate <=> 1-Deoxy-D-xylulose 5-phosphate + CO2 (R05636, EC 2.2.1.7). Catalysed by 1-deoxy-D-xylulose-5-phosphate synthase: HLK68_03810, HLK68_11760.
(2) 1-Deoxy-D-xylulose 5-phosphate <=> 2-C-Methyl-D-erythritol 4-phosphate. Reaction R05688. No gene is listed for this step.
(3) 2-C-Methyl-D-erythritol 4-phosphate <=> 4-(Cytidine 5'-diphospho)-2-C-methyl-D-erythritol. 2-C-Methyl-D-erythritol 4-phosphate + CTP <=> 4-(Cytidine 5'-diphospho)-2-C-methyl-D-erythritol + Diphosphate (R05633, EC 2.7.7.60). Catalysed by 2-C-methyl-D-erythritol 4-phosphate cytidylyltransferase: ispD (HLK68_05410).
(4) 4-(Cytidine 5'-diphospho)-2-C-methyl-D-erythritol <=> 2-Phospho-4-(cytidine 5'-diphospho)-2-C-methyl-D-erythritol. 4-(Cytidine 5'-diphospho)-2-C-methyl-D-erythritol + ATP <=> 2-Phospho-4-(cytidine 5'-diphospho)-2-C-methyl-D-erythritol + ADP (R05634, EC 2.7.1.148). Catalysed by 4-diphosphocytidyl-2-C-methyl-D-erythritol kinase: HLK68_04330.
(5) 2-Phospho-4-(cytidine 5'-diphospho)-2-C-methyl-D-erythritol <=> 2-C-Methyl-D-erythritol 2,4-cyclodiphosphate. 2-Phospho-4-(cytidine 5'-diphospho)-2-C-methyl-D-erythritol <=> 2-C-Methyl-D-erythritol 2,4-cyclodiphosphate + CMP (R05637, EC 4.6.1.12). Catalysed by 2-C-methyl-D-erythritol 2,4-cyclodiphosphate synthase: HLK68_05435.
(6) 2-C-Methyl-D-erythritol 2,4-cyclodiphosphate <=> 1-Hydroxy-2-methyl-2-butenyl 4-diphosphate. 2-C-Methyl-D-erythritol 2,4-cyclodiphosphate + 2 Reduced ferredoxin <=> 1-Hydroxy-2-methyl-2-butenyl 4-diphosphate + H2O + 2 Oxidized ferredoxin (R08689, EC 1.17.7.1). Catalysed by (E)-4-hydroxy-3-methylbut-2-enyl-diphosphate synthase: ispG (HLK68_10525). Alternatively: 1-Hydroxy-2-methyl-2-butenyl 4-diphosphate + H2O + Oxidized flavodoxin <=> 2-C-Methyl-D-erythritol 2,4-cyclodiphosphate + Reduced flavodoxin (R10859, EC 1.17.7.3). Catalysed by (E)-4-hydroxy-3-methylbut-2-enyl-diphosphate synthase: ispG.
(7) 1-Hydroxy-2-methyl-2-butenyl 4-diphosphate <=> Isopentenyl diphosphate. 1-Hydroxy-2-methyl-2-butenyl 4-diphosphate + 2 Reduced ferredoxin + 2 H+ <=> Isopentenyl diphosphate + 2 Oxidized ferredoxin + H2O (R05884, EC 1.17.7.4). Catalysed by 4-hydroxy-3-methylbut-2-en-1-yl diphosphate reductase: HLK68_10495.
(8) Isopentenyl diphosphate <=> Dimethylallyl diphosphate. Reaction R01123. No gene is listed for this step.

Siroheme biosynthesis, glutamyl-tRNA => siroheme (module M00846, partly present)
(1) L-Glutamyl-tRNA(Glu) <=> (S)-4-Amino-5-oxopentanoate. L-Glutamyl-tRNA(Glu) + NADPH + H+ <=> (S)-4-Amino-5-oxopentanoate + tRNA(Glu) + NADP+ (R04109, EC 1.2.1.70). Catalysed by glutamyl-tRNA reductase: HLK68_10080.
(2) (S)-4-Amino-5-oxopentanoate <=> 5-Aminolevulinate. 5-Aminolevulinate <=> (S)-4-Amino-5-oxopentanoate (R02272, EC 5.4.3.8). Catalysed by glutamate-1-semialdehyde 2,1-aminomutase: hemL (HLK68_10085).
(3) 5-Aminolevulinate <=> Porphobilinogen. 2 5-Aminolevulinate <=> Porphobilinogen + 2 H2O (R00036, EC 4.2.1.24). Catalysed by porphobilinogen synthase: hemB (HLK68_10105).
(4) Porphobilinogen <=> Hydroxymethylbilane. 4 Porphobilinogen + H2O <=> Hydroxymethylbilane + 4 Ammonia (R00084, EC 2.5.1.61). Catalysed by hydroxymethylbilane synthase: hemC (HLK68_10095).
(5) Hydroxymethylbilane <=> Uroporphyrinogen III. Hydroxymethylbilane <=> Uroporphyrinogen III + H2O (R03165, EC 4.2.1.75). Catalysed by uroporphyrinogen III methyltransferase / synthase: cobA (HLK68_10100).
(6) Uroporphyrinogen III <=> Precorrin 2. 2 S-Adenosyl-L-methionine + Uroporphyrinogen III <=> 2 S-Adenosyl-L-homocysteine + Precorrin 2 (R03194, EC 2.1.1.107). Catalysed by uroporphyrinogen III methyltransferase / synthase: cobA.
(7) Precorrin 2 <=> Sirohydrochlorin. Precorrin 2 + NAD+ <=> Sirohydrochlorin + NADH + H+ (R03947, EC 1.3.1.76). Catalysed by precorrin-2 dehydrogenase: HLK68_10110.
(8) Sirohydrochlorin <=> Siroheme. Reaction R02864. No gene is listed for this step.

Shikimate pathway, phosphoenolpyruvate + erythrose-4P => chorismate (module M00022, partly present)
(1) Phosphoenolpyruvate + D-Erythrose 4-phosphate <=> 2-Dehydro-3-deoxy-D-arabino-heptonate 7-phosphate. Phosphoenolpyruvate + D-Erythrose 4-phosphate + H2O <=> 2-Dehydro-3-deoxy-D-arabino-heptonate 7-phosphate + Orthophosphate (R01826, EC 2.5.1.54). Catalysed by 3-deoxy-7-phosphoheptulonate synthase / chorismate mutase: HLK68_09655.
(2) 2-Dehydro-3-deoxy-D-arabino-heptonate 7-phosphate <=> 3-Dehydroquinate. 2-Dehydro-3-deoxy-D-arabino-heptonate 7-phosphate <=> 3-Dehydroquinate + Orthophosphate (R03083, EC 4.2.3.4). Catalysed by 3-dehydroquinate synthase: HLK68_09395.
(3) 3-Dehydroquinate <=> 3-Dehydroshikimate. 3-Dehydroquinate <=> 3-Dehydroshikimate + H2O (R03084, EC 4.2.1.10). Catalysed by 3-dehydroquinate dehydratase II: aroQ (HLK68_09035).
(4) 3-Dehydroshikimate <=> Shikimate. Reaction R02413. No gene is listed for this step.
(5) Shikimate <=> Shikimate 3-phosphate. ATP + Shikimate <=> ADP + Shikimate 3-phosphate (R02412, EC 2.7.1.71). Catalysed by shikimate kinase: HLK68_10565.
(6) Shikimate 3-phosphate <=> 5-O-(1-Carboxyvinyl)-3-phosphoshikimate. Phosphoenolpyruvate + Shikimate 3-phosphate <=> Orthophosphate + 5-O-(1-Carboxyvinyl)-3-phosphoshikimate (R03460, EC 2.5.1.19). Catalysed by 3-phosphoshikimate 1-carboxyvinyltransferase: aroA (HLK68_09400).
(7) 5-O-(1-Carboxyvinyl)-3-phosphoshikimate <=> Chorismate. 5-O-(1-Carboxyvinyl)-3-phosphoshikimate <=> Chorismate + Orthophosphate (R01714, EC 4.2.3.5). Catalysed by chorismate synthase: aroC (HLK68_09390).

C10-C20 isoprenoid biosynthesis, bacteria (module M00364, partly present)
(1) Dimethylallyl diphosphate + Isopentenyl diphosphate <=> Geranyl diphosphate. Dimethylallyl diphosphate + Isopentenyl diphosphate <=> Diphosphate + Geranyl diphosphate (R01658, EC 2.5.1.1). Catalysed by geranylgeranyl diphosphate synthase, type II: HLK68_11755.
(2) Geranyl diphosphate + Isopentenyl diphosphate <=> trans,trans-Farnesyl diphosphate. Geranyl diphosphate + Isopentenyl diphosphate <=> Diphosphate + trans,trans-Farnesyl diphosphate (R02003, EC 2.5.1.10). Catalysed by geranylgeranyl diphosphate synthase, type II: HLK68_11755.
(3) trans,trans-Farnesyl diphosphate + Isopentenyl diphosphate <=> Geranylgeranyl diphosphate. trans,trans-Farnesyl diphosphate + Isopentenyl diphosphate <=> Diphosphate + Geranylgeranyl diphosphate (R02061, EC 2.5.1.29). Catalysed by geranylgeranyl diphosphate synthase, type II: HLK68_11755.

Trehalose biosynthesis, D-glucose-1P => trehalose (module M00565, partly present)
(1) D-Glucose 1-phosphate <=> ADP-glucose. ATP + D-Glucose 1-phosphate <=> Diphosphate + ADP-glucose (R00948, EC 2.7.7.27). Catalysed by glucose-1-phosphate adenylyltransferase: HLK68_08910, HLK68_09375.
(2) ADP-glucose <=> Amylose. ADP-glucose + Amylose <=> ADP + Amylose (R02421, EC 2.4.1.21). Catalysed by starch synthase: HLK68_08695, HLK68_08915, HLK68_09380.
(3) Amylose <=> Starch (R02110, EC 2.4.1.18). Catalysed by 1,4-alpha-glucan branching enzyme: glgB (HLK68_08905).
(4) Starch <=> Maltodextrin. Reaction R11261. No gene is listed for this step.
(5) Maltodextrin <=> 1-alpha-D-[(1->4)-alpha-D-Glucosyl](n-1)-alpha-D-glucopyranoside. Reaction R01824. No gene is listed for this step.
(6) 1-alpha-D-[(1->4)-alpha-D-Glucosyl](n-1)-alpha-D-glucopyranoside <=> alpha,alpha-Trehalose. Reaction R11256. No gene is listed for this step.

Further reactions
  2,3-Dimethyl-5-phytylquinol <=> gamma-Tocopherol (R07502, EC 5.5.1.24). Catalysed by tocopherol cyclase: HLK68_04145.
  2-Methyl-6-phytylquinol <=> delta-Tocopherol (R07503, EC 5.5.1.24). Catalysed by tocopherol cyclase: HLK68_04145.
  6-Geranylgeranyl-2,3-dimethylbenzene-1,4-diol <=> gamma-Tocotrienol. gamma-Tocotrienol <=> 6-Geranylgeranyl-2,3-dimethylbenzene-1,4-diol (R10624, EC 5.5.1.24). Catalysed by tocopherol cyclase: HLK68_04145.
  6-Geranylgeranyl-2-methylbenzene-1,4-diol <=> delta-Tocotrienol. delta-Tocotrienol <=> 6-Geranylgeranyl-2-methylbenzene-1,4-diol (R10623, EC 5.5.1.24). Catalysed by tocopherol cyclase: HLK68_04145.
  15-cis-Phytoene <=> all-trans-Phytofluene. 15-cis-Phytoene + Acceptor <=> all-trans-Phytofluene + Reduced acceptor (R09692, EC 1.3.99.28, 1.3.99.29, 1.3.99.31). Catalysed by phytoene desaturase: crtI (HLK68_07020).
  all-trans-Phytofluene <=> all-trans-zeta-Carotene. all-trans-Phytofluene + Acceptor <=> all-trans-zeta-Carotene + Reduced acceptor (R04787, EC 1.3.99.28, 1.3.99.29, 1.3.99.31). Catalysed by phytoene desaturase: crtI.
  all-trans-zeta-Carotene <=> all-trans-Neurosporene. all-trans-zeta-Carotene + Reduced acceptor + Oxygen <=> all-trans-Neurosporene + 2 H2O + Acceptor (R04798, EC 1.3.99.26, 1.3.99.28, 1.3.99.31). Catalysed by phytoene desaturase: crtI.
  all-trans-Neurosporene <=> Lycopene. all-trans-Neurosporene + Reduced acceptor + Oxygen <=> Lycopene + Acceptor + 2 H2O (R04800, EC 1.3.99.26, 1.3.99.31). Catalysed by phytoene desaturase: crtI.
  trans-Anhydromevalonate 5-phosphate <=> Isopentenyl phosphate. trans-Anhydromevalonate 5-phosphate <=> Isopentenyl phosphate + CO2 (R12895, EC 4.1.1.126). Catalysed by flavin prenyltransferase: HLK68_03590.
  3-Methyl-2-oxobutanoic acid <=> L-Valine. L-Valine + 2-Oxoglutarate <=> 3-Methyl-2-oxobutanoic acid + L-Glutamate (R01214, EC 2.6.1.42). Catalysed by branched-chain amino acid aminotransferase: HLK68_08735.
  (S)-3-Methyl-2-oxopentanoic acid <=> L-Isoleucine. L-Isoleucine + 2-Oxoglutarate <=> (S)-3-Methyl-2-oxopentanoic acid + L-Glutamate (R02199, EC 2.6.1.42). Catalysed by branched-chain amino acid aminotransferase: HLK68_08735.
  L-Histidinol phosphate <=> L-Histidinol. L-Histidinol phosphate + H2O <=> L-Histidinol + Orthophosphate (R03013, EC 3.1.3.15). Catalysed by histidinol-phosphatase (PHP family): HLK68_06050, HLK68_06510, HLK68_07685, HLK68_13165.
  Glyoxylate + L-Glutamate <=> 2-Oxoglutarate + Glycine. Glycine + 2-Oxoglutarate <=> Glyoxylate + L-Glutamate (R00372, EC 2.6.1.44). Catalysed by alanine-glyoxylate transaminase / (R)-3-amino-2-methylpropionate-pyruvate transaminase: HLK68_00345.
  Glycine <=> L-Serine. 5,10-Methylenetetrahydrofolate + Glycine + H2O <=> Tetrahydrofolate + L-Serine (R00945, EC 2.1.2.1). Catalysed by glycine hydroxymethyltransferase: HLK68_05265.
  5-Amino-6-(5'-phospho-D-ribitylamino)uracil <=> 5-Amino-6-(1-D-ribitylamino)uracil. 5-Amino-6-(5'-phospho-D-ribitylamino)uracil + H2O <=> 5-Amino-6-(1-D-ribitylamino)uracil + Orthophosphate (R07280, EC 3.1.3.104). Catalysed by 5-amino-6-(5-phospho-D-ribitylamino)uracil phosphatase: HLK68_01480, HLK68_11730.
  Riboflavin <=> FMN. ATP + Riboflavin <=> ADP + FMN (R00549, EC 2.7.1.26). Catalysed by riboflavin kinase / FMN adenylyltransferase: HLK68_13150.
  FMN <=> FAD. ATP + FMN <=> Diphosphate + FAD (R00161, EC 2.7.7.2). Catalysed by riboflavin kinase / FMN adenylyltransferase: HLK68_13150.
  4-Hydroxybenzoate + all-trans-Polyprenyl diphosphate <=> 4-Hydroxy-3-polyprenylbenzoate. all-trans-Polyprenyl diphosphate + 4-Hydroxybenzoate <=> 4-Hydroxy-3-polyprenylbenzoate + Diphosphate (R05000, EC 2.5.1.39). Catalysed by 4-hydroxybenzoate polyprenyltransferase: HLK68_03595.
  4-Hydroxy-3-polyprenylbenzoate <=> 2-Polyprenylphenol. 2-Polyprenylphenol + CO2 <=> 4-Hydroxy-3-polyprenylbenzoate (R04985, EC 4.1.1.98). Catalysed by 4-hydroxy-3-polyprenylbenzoate decarboxylase: HLK68_03600; flavin prenyltransferase: HLK68_03590.
  D-Fructose 6-phosphate <=> D-Mannose 6-phosphate. D-Mannose 6-phosphate <=> D-Fructose 6-phosphate (R00772, EC 5.3.1.8). Catalysed by mannose-6-phosphate isomerase: HLK68_02635, HLK68_04655.
  Anthraniloyl-CoA <=> 2-Methylquinolin-4-ol. Anthraniloyl-CoA + 2 Malonyl-CoA <=> 2-Methylquinolin-4-ol + 3 CO2 + 3 CoA (R12049, EC 2.3.1.-). Catalysed by acyl carrier protein: acpP (HLK68_05985).
  L-Methionine <=> S-Adenosyl-L-methionine. Orthophosphate + Diphosphate + S-Adenosyl-L-methionine <=> ATP + L-Methionine + H2O (R00177, EC 2.5.1.6). Catalysed by S-adenosylmethionine synthetase: HLK68_06740, HLK68_12685.
  Acetyl-CoA + Oxaloacetate <=> Citrate. Citrate + CoA <=> Acetyl-CoA + H2O + Oxaloacetate (R00351, EC 2.3.3.3). Catalysed by citrate (Re)-synthase: HLK68_12220.
  Citrate <=> cis-Aconitate. Citrate <=> cis-Aconitate + H2O (R01325, EC 4.2.1.3). Catalysed by aconitate hydratase A / 2-methylisocitrate dehydratase: HLK68_12225.
  cis-Aconitate <=> Isocitrate. Isocitrate <=> cis-Aconitate + H2O (R01900, EC 4.2.1.3). Catalysed by aconitate hydratase A / 2-methylisocitrate dehydratase: HLK68_12225.
  Ammonia <=> L-Glutamine. ATP + L-Glutamate + Ammonia <=> ADP + Orthophosphate + L-Glutamine (R00253, EC 6.3.1.2). Catalysed by glutamine synthetase: glnA (HLK68_03670).
  L-Glutamine <=> Carbamoyl phosphate. 2 ATP + L-Glutamine + HCO3- + H2O <=> 2 ADP + Orthophosphate + L-Glutamate + Carbamoyl phosphate (R00575, EC 6.3.5.5). Catalysed by carbamoyl-phosphate synthase large subunit: carB (HLK68_03730); carbamoyl-phosphate synthase small subunit: carA (HLK68_03735).
  L-Homoserine <=> O-Phospho-L-homoserine. ATP + L-Homoserine <=> ADP + O-Phospho-L-homoserine (R01771, EC 2.7.1.39). Catalysed by homoserine kinase type II: HLK68_10130.
  dTDP-glucose <=> dTDP-4-oxo-6-deoxy-D-glucose. dTDP-glucose <=> dTDP-4-oxo-6-deoxy-D-glucose + H2O (R06513, EC 4.2.1.46). Catalysed by dTDP-glucose 4,6-dehydratase: rfbB (HLK68_12765).
  Chorismate <=> Prephenate (R01715, EC 5.4.99.5). Catalysed by 3-deoxy-7-phosphoheptulonate synthase / chorismate mutase: HLK68_09655.
  trans,trans-Farnesyl diphosphate <=> di-trans,poly-cis-Undecaprenyl diphosphate. trans,trans-Farnesyl diphosphate + 8 Isopentenyl diphosphate <=> di-trans,poly-cis-Undecaprenyl diphosphate + 8 Diphosphate (R06447, EC 2.5.1.31). Catalysed by undecaprenyl diphosphate synthase: HLK68_13715.
  Acyl-carrier protein + Malonyl-CoA <=> Malonyl-[acyl-carrier protein]. Malonyl-CoA + Acyl-carrier protein <=> CoA + Malonyl-[acyl-carrier protein] (R01626, EC 2.3.1.39). Catalysed by [acyl-carrier-protein] S-malonyltransferase: fabD (HLK68_06485).
  Acetyl-CoA <=> Malonyl-CoA. ATP + Acetyl-CoA + HCO3- <=> ADP + Orthophosphate + Malonyl-CoA (R00742, EC 6.4.1.2). Catalysed by acetyl-CoA carboxylase, biotin carboxylase subunit: HLK68_06460; acetyl-CoA carboxylase carboxyl transferase subunit alpha: HLK68_06470; acetyl-CoA carboxylase carboxyl transferase subunit beta: HLK68_06465; acetyl-CoA carboxylase biotin carboxyl carrier protein: accB (HLK68_06455).
  Acetaldehyde <=> Acetate. Acetaldehyde + NAD+ + H2O <=> Acetate + NADH + H+ (R00710, EC 1.2.1.3). Catalysed by aldehyde dehydrogenase (NAD+): HLK68_13975.
  cis-beta-D-Glucosyl-2-hydroxycinnamate <=> cis-2-Hydroxycinnamate. cis-beta-D-Glucosyl-2-hydroxycinnamate + H2O <=> cis-2-Hydroxycinnamate + D-Glucose (R04998, EC 3.2.1.21). Catalysed by beta-glucosidase: HLK68_06115.
  Malonyl-CoA <=> Dodecanoyl-[acyl-carrier protein]. Malonyl-CoA + Acetyl-CoA <=> Dodecanoyl-[acyl-carrier protein] (R11671). Catalysed by 3-oxoacyl-[acyl-carrier protein] reductase: HLK68_02760, fabG (HLK68_06490); [acyl-carrier-protein] S-malonyltransferase: fabD.
  Pyruvate <=> Phosphoenolpyruvate. ATP + Pyruvate <=> ADP + Phosphoenolpyruvate (R00200, EC 2.7.1.40). Catalysed by pyruvate kinase: pyk (HLK68_01135).
  Pyruvate <=> Acetyl-CoA. 2 Reduced ferredoxin + Acetyl-CoA + CO2 + 2 H+ <=> 2 Oxidized ferredoxin + Pyruvate + CoA (R01196, EC 1.2.7.1). Catalysed by pyruvate-ferredoxin/flavodoxin oxidoreductase: nifJ (HLK68_09370).
  4-Coumarate <=> 4-Hydroxystyrene. 4-Coumarate <=> 4-Hydroxystyrene + CO2 (R02952, EC 4.1.1.102). Catalysed by flavin prenyltransferase: HLK68_03590.
  Dimethylallyl diphosphate <=> tRNA containing 6-isopentenyladenosine. Dimethylallyl diphosphate + tRNA adenine <=> Diphosphate + tRNA containing 6-isopentenyladenosine (R01122, EC 2.5.1.75). Catalysed by tRNA dimethylallyltransferase: miaA (HLK68_09515).
  Dimethylallyl diphosphate <=> 1-Hydroxy-2-methyl-2-butenyl 4-diphosphate. Dimethylallyl diphosphate + 2 Oxidized ferredoxin + H2O <=> 1-Hydroxy-2-methyl-2-butenyl 4-diphosphate + 2 Reduced ferredoxin + 2 H+ (R08210, EC 1.17.7.4). Catalysed by 4-hydroxy-3-methylbut-2-en-1-yl diphosphate reductase: HLK68_10495.
  L-Glutamate <=> 2-Oxoglutarate. 2 L-Glutamate + NADP+ <=> L-Glutamine + 2-Oxoglutarate + NADPH + H+ (R00114, EC 1.4.1.13). Catalysed by glutamate synthase (NADPH) large chain: gltB (HLK68_08245).
  Heme <=> Biliverdin. Heme + 6 Reduced ferredoxin + 3 Oxygen + 6 H+ <=> Biliverdin + Fe2+ + CO + 6 Oxidized ferredoxin + 3 H2O (R11579, EC 1.14.15.20). Catalysed by heme oxygenase (biliverdin-producing, ferredoxin): HLK68_08825.
